# O-Antigen nucleotide sugar biosynthesis - Hymenobacter sp. DG25A
KEGG pathway hye00541
Organism: Hymenobacter sp. DG25A (Prokaryotes > Bacteria > Bacteroidota > Hymenobacter)
Projected from a reference pathway through KEGG orthologs, so not all of it need apply to this organism.
Class: Metabolism > Glycan biosynthesis and metabolism

The O-antigen is a repetitive glycan polymer with a repeat unit of two to six sugar residues, and comprises the outermost and immunogenic domain of the lipopolysaccharide (map00540). Most of the sugar residues are derived from nucleotide sugars and the genes for their biosynthesis seem to be well conserved among Gram-negative bacterial species. They include UDP-sugars synthesized from Glc-1P via UDP-Glc or from GlcNAc-1P via UDP-GlcNAc, GDP-sugars synthesized from Fru-6P via GDP-Man, and dTDP-sugars and CDP-sugars synthesized from Glc-1P via dTDP-Glc and CDP-Glc, respectively. CMP-sugars are also synthesized from UDP-GlcNAc. The O-antigen nucleotide sugar biosynthesis genes often form gene clusters with glycosyltransferase genes and other processing genes such as for translocation and polymerization.

ADP-LDmanHep biosynthesis, sedoheptulose-7P => ADP-LDmanHep (module M00064, complete in this genome)
1. Sedoheptulose 7-phosphate <=> D-glycero-beta-D-manno-Heptose 7-phosphate (R05645, EC 5.3.1.28). Catalysed by D-sedoheptulose 7-phosphate isomerase: gmhA (AM218_12125).
2. D-glycero-beta-D-manno-Heptose 7-phosphate => D-glycero-beta-D-manno-Heptose 1,7-bisphosphate. ATP + D-glycero-beta-D-manno-Heptose 7-phosphate <=> ADP + D-glycero-beta-D-manno-Heptose 1,7-bisphosphate (R05646, EC 2.7.1.167). Catalysed by D-glycero-beta-D-manno-heptose-7-phosphate kinase: AM218_09750.
3. D-glycero-beta-D-manno-Heptose 1,7-bisphosphate => D-glycero-beta-D-manno-Heptose 1-phosphate. D-glycero-beta-D-manno-Heptose 1,7-bisphosphate + H2O <=> D-glycero-beta-D-manno-Heptose 1-phosphate + Orthophosphate (R05647, EC 3.1.3.82). Catalysed by D-glycero-D-manno-heptose 1,7-bisphosphate phosphatase: AM218_03275.
4. D-glycero-beta-D-manno-Heptose 1-phosphate => ADP-D-glycero-beta-D-manno-heptose. ATP + D-glycero-beta-D-manno-Heptose 1-phosphate <=> Diphosphate + ADP-D-glycero-beta-D-manno-heptose (R05644, EC 2.7.7.70). Catalysed by D-glycero-beta-D-manno-heptose 1-phosphate adenylyltransferase: AM218_13945.
5. ADP-D-glycero-beta-D-manno-heptose <=> ADP-L-glycero-beta-D-manno-heptose (R05176, EC 5.1.3.20). Catalysed by ADP-L-glycero-D-manno-heptose 6-epimerase: AM218_03115.

CMP-KDO biosynthesis, ribulose-5P => CMP-KDO (module M00063, complete in this genome)
1. D-Ribulose 5-phosphate <=> D-Arabinose 5-phosphate. D-Arabinose 5-phosphate <=> D-Ribulose 5-phosphate (R01530, EC 5.3.1.13). Catalysed by arabinose-5-phosphate isomerase: AM218_01695.
2. D-Arabinose 5-phosphate => 3-Deoxy-D-manno-octulosonate 8-phosphate. 3-Deoxy-D-manno-octulosonate 8-phosphate + Orthophosphate <=> Phosphoenolpyruvate + D-Arabinose 5-phosphate + H2O (R03254, EC 2.5.1.55). Catalysed by 2-dehydro-3-deoxyphosphooctonate aldolase (KDO 8-P synthase): AM218_02825.
3. 3-Deoxy-D-manno-octulosonate 8-phosphate => 3-Deoxy-D-manno-octulosonate. 3-Deoxy-D-manno-octulosonate 8-phosphate + H2O <=> 3-Deoxy-D-manno-octulosonate + Orthophosphate (R03350, EC 3.1.3.45). Catalysed by 3-deoxy-D-manno-octulosonate 8-phosphate phosphatase (KDO 8-P phosphatase): AM218_11910.
4. 3-Deoxy-D-manno-octulosonate => CMP-3-deoxy-D-manno-octulosonate. CTP + 3-Deoxy-D-manno-octulosonate <=> Diphosphate + CMP-3-deoxy-D-manno-octulosonate (R03351, EC 2.7.7.38). Catalysed by 3-deoxy-manno-octulosonate cytidylyltransferase (CMP-KDO synthetase): AM218_05080.

dTDP-L-Rha biosynthesis, Glc-1P => dTDP-L-Rha (module M00793, complete in this genome)
1. D-Glucose 1-phosphate => dTDP-glucose. dTTP + D-Glucose 1-phosphate <=> Diphosphate + dTDP-glucose (R02328, EC 2.7.7.24). Catalysed by glucose-1-phosphate thymidylyltransferase: AM218_00280, AM218_13005, AM218_13610.
2. dTDP-glucose => dTDP-4-oxo-6-deoxy-D-glucose. dTDP-glucose <=> dTDP-4-oxo-6-deoxy-D-glucose + H2O (R06513, EC 4.2.1.46). Catalysed by dTDP-glucose 4,6-dehydratase: AM218_10490, AM218_13620.
3. dTDP-4-oxo-6-deoxy-D-glucose <=> dTDP-4-dehydro-beta-L-rhamnose (R06514, EC 5.1.3.13). Catalysed by dTDP-4-dehydrorhamnose 3,5-epimerase: AM218_08650, AM218_16175.
4. dTDP-4-dehydro-beta-L-rhamnose => dTDP-L-rhamnose. dTDP-L-rhamnose + NADP+ <=> dTDP-4-dehydro-beta-L-rhamnose + NADPH + H+ (R02777, EC 1.1.1.133). Catalysed by dTDP-4-dehydrorhamnose reductase: AM218_01575, AM218_11010.

UDP-GalNAcA biosynthesis, UDP-GlcNAc => UDP-GalNAcA (module M01036, complete in this genome)
1. UDP-N-acetyl-alpha-D-glucosamine => UDP-N-acetyl-2-amino-2-deoxy-D-glucuronate. UDP-N-acetyl-alpha-D-glucosamine + 2 NAD+ + H2O <=> UDP-N-acetyl-2-amino-2-deoxy-D-glucuronate + 2 NADH + 2 H+ (R00421, EC 1.1.1.136). Catalysed by UDP-N-acetyl-D-glucosamine/UDP-N-acetyl-D-galactosamine dehydrogenase: AM218_13630.
2. UDP-N-acetyl-2-amino-2-deoxy-D-glucuronate <=> UDP-N-acetyl-D-galactosaminuronic acid (R08706, EC 5.1.3.45). Catalysed by UDP-N-acetylglucosamine/UDP-N-acetyl-alpha-D-glucosaminouronate 4-epimerase: AM218_13615.
3. From the substrate of step 1: UDP-N-acetyl-alpha-D-glucosamine <=> UDP-N-acetyl-D-galactosamine (R00418, EC 5.1.3.7). Catalysed by UDP-N-acetylglucosamine/UDP-N-acetyl-alpha-D-glucosaminouronate 4-epimerase: AM218_13615.
4. UDP-N-acetyl-D-galactosamine => UDP-N-acetyl-D-galactosaminuronic acid. UDP-N-acetyl-D-galactosamine + 2 NAD+ + H2O <=> UDP-N-acetyl-D-galactosaminuronic acid + 2 NADH + 2 H+ (R06894, EC 1.1.1.-). Catalysed by UDP-N-acetyl-D-glucosamine/UDP-N-acetyl-D-galactosamine dehydrogenase: AM218_13630.

dTDP-D-Fuc4NAc biosynthesis, Glc-1P => dTDP-D-Fuc4NAc (module M01025, complete in this genome)
1. D-Glucose 1-phosphate => dTDP-glucose. Reaction R02328 (AM218_00280, AM218_13005, AM218_13610), as in step 1 of module M00793.
2. dTDP-glucose => dTDP-4-oxo-6-deoxy-D-glucose. Reaction R06513 (AM218_10490, AM218_13620), as in step 2 of module M00793.
3. dTDP-4-oxo-6-deoxy-D-glucose => dTDP-4-amino-4,6-dideoxy-D-galactose. dTDP-4-amino-4,6-dideoxy-D-galactose + 2-Oxoglutarate <=> dTDP-4-oxo-6-deoxy-D-glucose + L-Glutamate (R04438, EC 2.6.1.59). Catalysed by dTDP-4-amino-4,6-dideoxygalactose transaminase: AM218_06145.
4. dTDP-4-amino-4,6-dideoxy-D-galactose => dTDP-4-acetamido-4,6-dideoxy-alpha-D-galactose. Acetyl-CoA + dTDP-4-amino-4,6-dideoxy-D-galactose <=> CoA + dTDP-4-acetamido-4,6-dideoxy-alpha-D-galactose (R10142, EC 2.3.1.210). Catalysed by dTDP-4-amino-4,6-dideoxy-D-galactose acyltransferase: AM218_01705.

GDP-L-Fuc biosynthesis, GDP-Man => GDP-L-Fuc (module M01016, complete in this genome)
1. GDP-mannose => GDP-4-dehydro-6-deoxy-D-mannose. GDP-mannose <=> GDP-4-dehydro-6-deoxy-D-mannose + H2O (R00888, EC 4.2.1.47). Catalysed by GDPmannose 4,6-dehydratase: AM218_08625.
2. GDP-4-dehydro-6-deoxy-D-mannose => GDP-L-fucose. GDP-L-fucose + NADP+ <=> GDP-4-dehydro-6-deoxy-D-mannose + NADPH + H+ (R05692, EC 1.1.1.271). Catalysed by GDP-L-fucose synthase: AM218_08630.

UDP-ManNAc3NAcA biosynthesis, UDP-GlcNAc => UDP-ManNAc3NAcA (module M01035, partly present)
1. UDP-N-acetyl-alpha-D-glucosamine => UDP-N-acetyl-2-amino-2-deoxy-D-glucuronate. Reaction R00421 (AM218_13630), as in step 1 of module M01036.
2. UDP-N-acetyl-2-amino-2-deoxy-D-glucuronate => UDP-2-acetamido-2-deoxy-alpha-D-ribo-hex-3-uluronate. UDP-N-acetyl-2-amino-2-deoxy-D-glucuronate + NAD+ <=> UDP-2-acetamido-2-deoxy-alpha-D-ribo-hex-3-uluronate + NADH + H+ (R10140, EC 1.1.1.335). Catalysed by UDP-N-acetyl-2-amino-2-deoxyglucuronate dehydrogenase: AM218_07895.
3. UDP-2-acetamido-2-deoxy-alpha-D-ribo-hex-3-uluronate => UDP-2-acetamido-3-amino-2,3-dideoxy-alpha-D-glucuronate. UDP-2-acetamido-2-deoxy-alpha-D-ribo-hex-3-uluronate + L-Glutamate <=> UDP-2-acetamido-3-amino-2,3-dideoxy-alpha-D-glucuronate + 2-Oxoglutarate (R10141, EC 2.6.1.98). Catalysed by UDP-2-acetamido-2-deoxy-ribo-hexuluronate aminotransferase: AM218_07900.
4. UDP-2-acetamido-3-amino-2,3-dideoxy-alpha-D-glucuronate => UDP-2,3-diacetamido-2,3-dideoxy-alpha-D-glucuronate. Acetyl-CoA + UDP-2-acetamido-3-amino-2,3-dideoxy-alpha-D-glucuronate <=> CoA + UDP-2,3-diacetamido-2,3-dideoxy-alpha-D-glucuronate (R10100, EC 2.3.1.201). Catalysed by UDP-2-acetamido-3-amino-2,3-dideoxy-glucuronate N-acetyltransferase: AM218_13635.
5. UDP-2,3-diacetamido-2,3-dideoxy-alpha-D-glucuronate => UDP-2,3-diacetamido-2,3-dideoxy-alpha-D-mannuronate. Reaction R09600. No gene is listed for this step.

GDP-DDmanHep biosynthesis, sedoheptulose-7P => GDP-DDmanHep (module M01028, partly present)
1. Sedoheptulose 7-phosphate <=> D-glycero-alpha-D-manno-Heptose 7-phosphate (R09769, EC 5.3.1.28). Catalysed by D-sedoheptulose 7-phosphate isomerase: gmhA.
2. D-glycero-alpha-D-manno-Heptose 7-phosphate => D-glycero-alpha-D-manno-Heptose 1,7-bisphosphate. Reaction R09770. No gene is listed for this step.
3. D-glycero-alpha-D-manno-Heptose 1,7-bisphosphate => D-glycero-alpha-D-manno-Heptose 1-phosphate. D-glycero-alpha-D-manno-Heptose 1,7-bisphosphate + H2O <=> D-glycero-alpha-D-manno-Heptose 1-phosphate + Orthophosphate (R09771, EC 3.1.3.83). Catalysed by D-glycero-D-manno-heptose 1,7-bisphosphate phosphatase: AM218_03275.
4. D-glycero-alpha-D-manno-Heptose 1-phosphate => GDP-D-glycero-alpha-D-manno-heptose. Reaction R09772. No gene is listed for this step.

Further reactions
  UDP-N-acetyl-alpha-D-glucosamine => UDP-2-acetamido-2,6-dideoxy-beta-L-arabino-hexos-4-ulose. UDP-N-acetyl-alpha-D-glucosamine <=> UDP-2-acetamido-2,6-dideoxy-beta-L-arabino-hexos-4-ulose + H2O (R09697, EC 4.2.1.115). Catalysed by UDP-N-acetylglucosamine 4,6-dehydratase: AM218_07785.
  UDP-glucose => UDP-glucuronate. UDP-glucose + H2O + 2 NAD+ <=> UDP-glucuronate + 2 NADH + 2 H+ (R00286, EC 1.1.1.22). Catalysed by UDPglucose 6-dehydrogenase: AM218_10495.
  dTDP-4-amino-4,6-dideoxy-D-glucose => dTDP-4-acetamido-4,6-dideoxy-D-glucose. Acetyl-CoA + dTDP-4-amino-4,6-dideoxy-D-glucose <=> CoA + dTDP-4-acetamido-4,6-dideoxy-D-glucose (R10174, EC 2.3.1.209). Catalysed by dTDP-4-amino-4,6-dideoxy-D-glucose acyltransferase: AM218_02115.
  D-Mannose 1-phosphate <=> GDP-mannose. GTP + D-Mannose 1-phosphate <=> Diphosphate + GDP-mannose (R00885, EC 2.7.7.13). Catalysed by mannose-1-phosphate guanylyltransferase: AM218_01690.

Compounds on the reference map, across all species
UDP-glucose; UDP-N-acetyl-alpha-D-glucosamine; UDP-alpha-D-galactose; D-Fructose 6-phosphate; GDP-mannose; D-Glucose 1-phosphate; CMP-N-acetylneuraminate; UDP-glucuronate; UDP-N-acetyl-D-galactosamine; N-Acetylneuraminate; D-Mannose 6-phosphate; GDP-L-fucose; CDP-glucose; UDP-D-galacturonate; D-Mannose 1-phosphate; N-Acetyl-D-mannosamine; dTDP-4-dehydro-beta-L-rhamnose; dTDP-glucose; UDP-N-acetyl-D-mannosamine; CDP-4-dehydro-6-deoxy-D-glucose; GDP-4-dehydro-6-deoxy-D-mannose; CDP-abequose; UDP-L-iduronate; GDP-6-deoxy-D-talose; GDP-6-deoxy-D-mannose; dTDP-6-deoxy-beta-L-talose; dTDP-L-rhamnose; CDP-3,6-dideoxy-D-glucose; CDP-3,6-dideoxy-D-mannose; UDP-alpha-D-galactofuranose; dTDP-4-amino-4,6-dideoxy-D-glucose; CDP-4-dehydro-3,6-dideoxy-D-glucose; dTDP-4-amino-4,6-dideoxy-D-galactose; N-Acetyl-alpha-D-glucosamine 1-phosphate; UDP-N-acetyl-2-amino-2-deoxy-D-glucuronate; UDP-2-acetamido-4-dehydro-2,6-dideoxyglucose; UDP-2-acetamido-4-amino-2,4,6-trideoxy-alpha-D-glucose; dTDP-4-acetamido-4,6-dideoxy-D-glucose; UDP-N-acetyl-D-mannosaminouronate; dTDP-D-fucose; dTDP-4-oxo-6-deoxy-D-glucose; dTDP-3-oxo-6-deoxy-D-glucose; dTDP-3-amino-3,6-dideoxy-D-glucose; UDP-N-acetyl-D-galactosaminuronic acid; CDP-4-dehydro-3,6-dideoxy-D-glucose epimer; CDP-ascarylose; UDP-2,3-diacetamido-2,3-dideoxy-alpha-D-glucuronate; UDP-2,3-diacetamido-2,3-dideoxy-alpha-D-mannuronate; UDP-2-acetamido-2,6-dideoxy-beta-L-arabino-hexos-4-ulose; dTDP-3-amino-3,6-dideoxy-alpha-D-galactopyranose; dTDP-3-dehydro-6-deoxy-alpha-D-galactopyranose; UDP-4-amino-4,6-dideoxy-N-acetyl-beta-L-altrosamine; UDP-2,4-bis(acetamido)-2,4,6-trideoxy-beta-L-altropyranose; 2,4-Bis(acetamido)-2,4,6-trideoxy-beta-L-altropyranose; Pseudaminic acid; CMP-pseudaminic acid; dTDP-3-acetamido-3,6-dideoxy-alpha-D-galactopyranose; UDP-2-acetamido-3-amino-2,3-dideoxy-alpha-D-glucuronate; UDP-2-acetamido-2-deoxy-alpha-D-ribo-hex-3-uluronate; dTDP-4-acetamido-4,6-dideoxy-alpha-D-galactose; GDP-4-dehydro-3,6-dideoxy-alpha-D-mannose; GDP-beta-L-colitose; GDP-4-amino-4,6-dideoxy-alpha-D-mannose; GDP-4-acetamido-4,6-dideoxy-alpha-D-mannose; dTDP-alpha-D-fucofuranose; UDP-2-acetamido-2,6-dideoxy-beta-L-talose; UDP-2-acetamido-2,6-dideoxy-beta-L-lyxo-4-hexulose; UDP-N-acetyl-beta-L-fucosamine; UDP-2-acetamido-2-deoxy-alpha-D-galacturonamide; UDP-2,3-dideoxy-2-acetamido-3-acetamidino-alpha-D-mannuronic acid; UDP-2-acetamido-4-(D-alanylamino)-2,4,6-trideoxy-alpha-D-glucopyranose; UDP-2-acetamido-4-(D-alanylamino)-2,4,6-trideoxy-alpha-D-mannopyranose; 2-Acetamido-4-(D-alanylamino)-2,4,6-trideoxy-D-mannopyranose; 5-N-Acetyl-7-N-(D-alanyl)-legionaminic acid; CMP-5-N-acetyl-7-N-(D-alanyl)-legionaminic acid; UDP-2,4-diacetamido-2,4,6-trideoxy-beta-L-idose; UDP-2,4-diacetamido-2,4,6-trideoxy-beta-L-gulose; 2,4-Diacetamido-2,4,6-trideoxy-beta-L-gulose; 5,7-Diacetamido-3,5,7,9-tetradeoxy-L-glycero-D-galacto-non-2-ulosonic acid; CMP-5,7-diacetamido-3,5,7,9-tetradeoxy-L-glycero-D-galacto-non-2-ulosonic acid; dTDP-3-acetamido-3,6-dideoxy-alpha-D-glucose; UDP-2-acetamido-2,6-dideoxy-beta-L-mannose; UDP-2-acetamido-2,6-dideoxy-beta-L-glucose; UDP-2-acetamido-2,6-dideoxy-alpha-D-galactose; UDP-2-acetamido-2,6-dideoxy-alpha-D-glucose; UDP-2,6-dideoxy-2-acetamidino-beta-L-galactose; UDP-4-amino-4,6-dideoxy-N-acetyl-beta-L-idosamine; GDP-N-formyl-alpha-D-perosamine; UDP-2-acetamido-4-amino-2,4,6-trideoxy-D-galactose; UDP-2-acetamido-2-deoxy-L-altruronic acid

Modules complete in this genome
  CMP-KDO biosynthesis, ribulose-5P => CMP-KDO (M00063)
  ADP-LDmanHep biosynthesis, sedoheptulose-7P => ADP-LDmanHep (M00064)
  dTDP-L-Rha biosynthesis, Glc-1P => dTDP-L-Rha (M00793)
  GDP-L-Fuc biosynthesis, GDP-Man => GDP-L-Fuc (M01016)
  UDP-GalNAcA biosynthesis, UDP-GlcNAc => UDP-GalNAcA (M01036)
  dTDP-D-Fuc4NAc biosynthesis, Glc-1P => dTDP-D-Fuc4NAc (M01025)

Related pathways
  Amino sugar and nucleotide sugar metabolism
